# De Novo Triacylglycerol Biosynthesis TG(14:0/18:1(11Z)/20:5(5Z,8Z,11Z,14Z,17Z)) (SMP0072824, PW073840)

Organism: Bos taurus
Category: Metabolic
Propagated by homology from PW017336

## Summary
A triglyceride (TG, triacylglycerol, TAG, or triacylglyceride) is an ester derived from glycerol and three fatty acids. Triglycerides are the main constituents of body fat in humans and other animals, as well as vegetable fat. They are also present in the blood to enable the bidirectional transference of adipose fat and blood glucose from the liver, and are a major component of human skin oils (Wikipedia). De novo biosynthesis of triglycerides is also known as the phosphatidic acid pathway, and it is mainly associated with the liver and adipose tissue. All membrane-localized enzymes are coloured dark green in the image. First, dihydroxyacetone phosphate (or glycerone phosphate) from glycolysis is used by the cytosolic enzyme glycerol-3-phosphate dehydrogenase [NAD(+)] to synthesize sn-glycerol 3-phosphate. Second, the mitochondrial outer membrane enzyme glycerol-3-phosphate acyltransferase esterifies an acyl-group to the sn-1 position of sn-glycerol 3-phosphate to form 1-acyl-sn-glycerol 3-phosphate (lysophosphatidic acid or LPA). The next three steps are localized to the endoplasmic reticulum membrane. The enzyme 1-acyl-sn-glycerol-3-phosphate acyltransferase converts LPA into phosphatidic acid (1,2-diacyl-sn-glycerol 3-phosphate) by esterifying an acyl-group to the sn-2 position of the glycerol backbone. Next, magnesium-dependent phosphatidate phosphatase catalyzes the conversion of phosphatidic acid into diacylglycerol. Last, the enzyme diacylglycerol O-acyltransferase synthesizes triacylglycerol from diacylglycerol and a fatty acyl-CoA.

## Proteins
Glycerol-3-phosphate dehydrogenase [NAD(+)], cytoplasmic (GPD1, Q5EA88); Dihydroxyacetone phosphate acyltransferase (GNPAT, A4IF87); Lipin 1 (LPIN1, E1BPE8); Diacylglycerol O-acyltransferase 1 (DGAT1, Q8MK44); 1-acyl-sn-glycerol-3-phosphate acyltransferase alpha (AGPAT1, Q95JH2)

## Metabolites
Coenzyme A; DG(14:0/18:1(11Z)/0:0); Dihydroxyacetone phosphate; Eicosapentaenoyl-CoA; Glycerol 3-phosphate; Hydrogen Ion; LPA(14:0/0:0); NAD; NADH; PA(14:0/18:1(11Z)); Phosphate; TG(14:0/18:1(11Z)/20:5(5Z,8Z,11Z,14Z,17Z)); Tetradecanoyl-CoA; Water; cis-Vaccenoyl-CoA

## Reactions and transport
1. NADH + Dihydroxyacetone phosphate + Hydrogen Ion => NAD + Glycerol 3-phosphate; catalyst: Glycerol-3-phosphate dehydrogenase [NAD(+)], cytoplasmic (GPD1)
2. Tetradecanoyl-CoA + Glycerol 3-phosphate => Coenzyme A + LPA(14:0/0:0); catalyst: Dihydroxyacetone phosphate acyltransferase (GNPAT)
3. Transport: LPA(14:0/0:0) [Mitochondrial Outer Membrane] => LPA(14:0/0:0) [Endoplasmic Reticulum Membrane]
4. LPA(14:0/0:0) + cis-Vaccenoyl-CoA => Coenzyme A + PA(14:0/18:1(11Z)); catalyst: 1-acyl-sn-glycerol-3-phosphate acyltransferase alpha (AGPAT1)
5. Water + PA(14:0/18:1(11Z)) => DG(14:0/18:1(11Z)/0:0) + Phosphate; catalyst: Lipin 1 (LPIN1)
6. Eicosapentaenoyl-CoA + DG(14:0/18:1(11Z)/0:0) => Coenzyme A + TG(14:0/18:1(11Z)/20:5(5Z,8Z,11Z,14Z,17Z)); catalyst: Diacylglycerol O-acyltransferase 1 (DGAT1)

## Linked pathways
Glycolysis via Dihydroxyacetone phosphate

## References
PMID 8944226